Pathway: Glycerophospholipid metabolism - Saccharolobus islandicus LAL14/1
KEGG pathway sic00564
Organism: Saccharolobus islandicus LAL14/1 (Prokaryotes > Archaea > Thermoproteota > Saccharolobus)
The steps and any description are KEGG's general ones. This genome's genes are matched to them by orthology.
Class: Metabolism > Lipid metabolism

Reactions
  Glycerone phosphate => sn-Glycerol 1-phosphate. sn-Glycerol 1-phosphate + NAD+ <=> Glycerone phosphate + NADH + H+ (R05679, EC 1.1.1.261). Catalysed by glycerol-1-phosphate dehydrogenase [NAD(P)+]: SiL_1240.
  sn-Glycerol 1-phosphate => 3-(O-Geranylgeranyl)-sn-glycerol 1-phosphate. Geranylgeranyl diphosphate + sn-Glycerol 1-phosphate <=> Diphosphate + 3-(O-Geranylgeranyl)-sn-glycerol 1-phosphate (R04158, EC 2.5.1.41). Catalysed by phosphoglycerol geranylgeranyltransferase: SiL_1728.
  3-(O-Geranylgeranyl)-sn-glycerol 1-phosphate => 2,3-Bis-(O-geranylgeranyl)-sn-glycerol 1-phosphate. Geranylgeranyl diphosphate + 3-(O-Geranylgeranyl)-sn-glycerol 1-phosphate <=> Diphosphate + 2,3-Bis-(O-geranylgeranyl)-sn-glycerol 1-phosphate (R04520, EC 2.5.1.42). Catalysed by geranylgeranylglycerol-phosphate geranylgeranyltransferase: SiL_1427.
  2,3-Bis-(O-geranylgeranyl)-sn-glycerol 1-phosphate => CDP-2,3-bis-(O-geranylgeranyl)-sn-glycerol. CTP + 2,3-Bis-(O-geranylgeranyl)-sn-glycerol 1-phosphate <=> Diphosphate + CDP-2,3-bis-(O-geranylgeranyl)-sn-glycerol (R08966, EC 2.7.7.67). Catalysed by CDP-2,3-bis-(O-geranylgeranyl)-sn-glycerol synthase: SiL_1222.
  Glycerone phosphate => sn-Glycerol 1-phosphate. sn-Glycerol 1-phosphate + NADP+ <=> Glycerone phosphate + NADPH + H+ (R05680, EC 1.1.1.261). Catalysed by glycerol-1-phosphate dehydrogenase [NAD(P)+]: SiL_1240.
  sn-Glycerol 3-phosphate <=> Glycerone phosphate. sn-Glycerol 3-phosphate + FAD <=> Glycerone phosphate + FADH2 (R00848, EC 1.1.5.3). Catalysed by glycerol-3-phosphate dehydrogenase: SiL_0302; glycerol-3-phosphate dehydrogenase subunit C: SiL_2510.
